One subsystem of AGORA2 Escherichia coli P0305260 13, a genome-scale metabolic model of Escherichia coli P0305260 13, version 2.01: 1142 reactions (part 1 of 6).

reaction | equation | compartment | EC | gene rule | PMID
1,5-Diaminopentane diffusion extracellular to periplasm | 1,5-Diaminopentane [extracellular space] <-> 1,5-Diaminopentane [periplasm] | several | - | - | -
Lysine/Cadaverine antiporter, periplasmatic | 1,5-Diaminopentane [cytosol] + H+ [periplasm] + L-lysine [periplasm] <-> 1,5-Diaminopentane [periplasm] + H+ [cytosol] + L-lysine [cytosol] | several | - | - | -
L-lysine reversible transport via proton symport, periplasmatic | H+ [periplasm] + L-lysine [periplasm] <-> H+ [cytosol] + L-lysine [cytosol] | several | - | - | -
L-lysine transport out via proton antiport (cytoplasm to extracellular), periplasmatic | H+ [periplasm] + L-lysine [cytosol] -> H+ [cytosol] + L-lysine [periplasm] | several | - | - | -
L-lysine diffusion extracellular to periplasm | L-lysine [extracellular space] <-> L-lysine [periplasm] | several | - | - | -
1,5-Diaminopentane (cadaverine) export, periplasmatic | 1,5-Diaminopentane [cytosol] -> 1,5-Diaminopentane [periplasm] | several | - | - | -
1-hydroxy S-ibuprofen-glucuronide diffusion extracellular to periplasm | 1-hydroxy S-ibuprofen-glucuronide [extracellular space] <-> 1-hydroxy S-ibuprofen-glucuronide [periplasm] | several | - | - | -
Glucuronate transport in via proton symport (in),1-hydroxy S-ibuprofen-glucuronide, periplasmatic | 1-hydroxy S-ibuprofen-glucuronide [periplasm] + H+ [periplasm] -> 1-hydroxy S-ibuprofen-glucuronide [cytosol] + H+ [cytosol] | several | - | - | -
beta-glucuronidase reaction product export,1-hydroxy S-ibuprofen, periplasmatic | 1-hydroxy S-ibuprofen [cytosol] -> 1-hydroxy S-ibuprofen [periplasm] | several | - | - | -
1-hydroxy S-ibuprofen diffusion extracellular to periplasm | 1-hydroxy S-ibuprofen [extracellular space] <-> 1-hydroxy S-ibuprofen [periplasm] | several | - | - | -
1-OH-midazolam-glucuronide diffusion extracellular to periplasm | 1-OH-midazolam-glucuronide [extracellular space] <-> 1-OH-midazolam-glucuronide [periplasm] | several | - | - | -
Glucuronate transport in via proton symport 1-OH-midazolam-glucuronide, periplasmatic | 1-OH-midazolam-glucuronide [periplasm] + H+ [periplasm] -> 1-OH-midazolam-glucuronide [cytosol] + H+ [cytosol] | several | - | - | -
beta-glucuronidase reaction product export 1-OH-midazolam, periplasmatic | 1-OH-midazolam [cytosol] -> 1-OH-midazolam [periplasm] | several | - | - | -
1-OH-midazolam diffusion extracellular to periplasm | 1-OH-midazolam [extracellular space] <-> 1-OH-midazolam [periplasm] | several | - | - | -
2-Dehydro-3-deoxy-D-gluconate diffusion extracellular to periplasm | 2-Dehydro-3-deoxy-D-gluconate [extracellular space] <-> 2-Dehydro-3-deoxy-D-gluconate [periplasm] | several | - | - | -
2-dehydro-3-deoxy-D-gluconate transport via proton symport, reversible, periplasmatic | 2-Dehydro-3-deoxy-D-gluconate [periplasm] + H+ [periplasm] <-> 2-Dehydro-3-deoxy-D-gluconate [cytosol] + H+ [cytosol] | several | - | - | -
2-Demethylmenaquinone 8 diffusion extracellular to periplasm | 2-Demethylmenaquinone 8 [extracellular space] <-> 2-Demethylmenaquinone 8 [periplasm] | several | - | - | -
2-Demethylmenaquinone 8 uptake via ABC transporter, periplasmatic | 2-Demethylmenaquinone 8 [periplasm] + ATP [cytosol] + H2O [cytosol] -> 2-Demethylmenaquinone 8 [cytosol] + ADP [cytosol] + H+ [cytosol] + phosphate [cytosol] | several | - | - | -
2-hydroxy-atorvastatin-acyl-glucuronide diffusion extracellular to periplasm | 2-hydroxy-atorvastatin-acyl-glucuronide [extracellular space] <-> 2-hydroxy-atorvastatin-acyl-glucuronide [periplasm] | several | - | - | -
Glucuronate transport in via proton symport 2-hydroxy-atorvastatin-acyl-glucuronide, periplasmatic | 2-hydroxy-atorvastatin-acyl-glucuronide [periplasm] + H+ [periplasm] -> 2-hydroxy-atorvastatin-acyl-glucuronide [cytosol] + H+ [cytosol] | several | - | - | -
beta-glucuronidase reaction product export 2-hydroxy-atorvastatin-acid / ortho-hydroxy-atorvastatin acid, periplasmatic | 2-hydroxy-atorvastatin-acid / ortho-hydroxy-atorvastatin acid [cytosol] -> 2-hydroxy-atorvastatin-acid / ortho-hydroxy-atorvastatin acid [periplasm] | several | - | - | -
2-hydroxy-atorvastatin-acid / ortho-hydroxy-atorvastatin acid diffusion extracellular to periplasm | 2-hydroxy-atorvastatin-acid / ortho-hydroxy-atorvastatin acid [extracellular space] <-> 2-hydroxy-atorvastatin-acid / ortho-hydroxy-atorvastatin acid [periplasm] | several | - | - | -
2-hydroxy-atorvastatin-lactone-glucuronide diffusion extracellular to periplasm | 2-hydroxy-atorvastatin-lactone-glucuronide [extracellular space] <-> 2-hydroxy-atorvastatin-lactone-glucuronide [periplasm] | several | - | - | -
Glucuronate transport in via proton symport 2-hydroxy-atorvastatin-lactone-glucuronide, periplasmatic | 2-hydroxy-atorvastatin-lactone-glucuronide [periplasm] + H+ [periplasm] -> 2-hydroxy-atorvastatin-lactone-glucuronide [cytosol] + H+ [cytosol] | several | - | - | -
beta-glucuronidase reaction product export 2-hydroxy-atorvastatin-lactone / ortho-hydroxy-atorvastatin lactone, periplasmatic | 2-hydroxy-atorvastatin-lactone / ortho-hydroxy-atorvastatin lactone [cytosol] -> 2-hydroxy-atorvastatin-lactone / ortho-hydroxy-atorvastatin lactone [periplasm] | several | - | - | -
2-hydroxy-atorvastatin-lactone / ortho-hydroxy-atorvastatin lactone diffusion extracellular to periplasm | 2-hydroxy-atorvastatin-lactone / ortho-hydroxy-atorvastatin lactone [extracellular space] <-> 2-hydroxy-atorvastatin-lactone / ortho-hydroxy-atorvastatin lactone [periplasm] | several | - | - | -
2-hydroxy S-ibuprofen-glucuronide diffusion extracellular to periplasm | 2-hydroxy S-ibuprofen-glucuronide [extracellular space] <-> 2-hydroxy S-ibuprofen-glucuronide [periplasm] | several | - | - | -
Glucuronate transport in via proton symport (in),2-hydroxy S-ibuprofen-glucuronide, periplasmatic | 2-hydroxy S-ibuprofen-glucuronide [periplasm] + H+ [periplasm] -> 2-hydroxy S-ibuprofen-glucuronide [cytosol] + H+ [cytosol] | several | - | - | -
beta-glucuronidase reaction product export,2-hydroxy-S-ibuprofen, periplasmatic | 2-hydroxy-S-ibuprofen [cytosol] -> 2-hydroxy-S-ibuprofen [periplasm] | several | - | - | -
2-hydroxy-S-ibuprofen diffusion extracellular to periplasm | 2-hydroxy-S-ibuprofen [extracellular space] <-> 2-hydroxy-S-ibuprofen [periplasm] | several | - | - | -
2-Hydroxyphenylacetate diffusion extracellular to periplasm | 2-Hydroxyphenylacetate [extracellular space] <-> 2-Hydroxyphenylacetate [periplasm] | several | - | - | -
2-Hydroxyphenylacetate transport in via proton symport reversible, periplasmatic | 2-Hydroxyphenylacetate [periplasm] + H+ [periplasm] <-> 2-Hydroxyphenylacetate [cytosol] + H+ [cytosol] | several | - | - | -
2-Oxobutanoate diffusion extracellular to periplasm | 2-Oxobutanoate [extracellular space] <-> 2-Oxobutanoate [periplasm] | several | - | - | -
2-Oxobutanoate transport via proton symport, reversible, periplasmatic | 2-Oxobutanoate [periplasm] + H+ [periplasm] <-> 2-Oxobutanoate [cytosol] + H+ [cytosol] | several | - | - | -
2-Hydroxy Carbamazepine Glucuronide diffusion extracellular to periplasm | 2-Hydroxy Carbamazepine Glucuronide [extracellular space] <-> 2-Hydroxy Carbamazepine Glucuronide [periplasm] | several | - | - | -
Glucuronate transport in via proton symport 2-Hydroxy Carbamazepine Glucuronide, periplasmatic | 2-Hydroxy Carbamazepine Glucuronide [periplasm] + H+ [periplasm] -> 2-Hydroxy Carbamazepine Glucuronide [cytosol] + H+ [cytosol] | several | - | - | -
beta-glucuronidase reaction product export 2-Hydroxycarbamazepine, periplasmatic | 2-Hydroxycarbamazepine [cytosol] -> 2-Hydroxycarbamazepine [periplasm] | several | - | - | -
2-Hydroxycarbamazepine diffusion extracellular to periplasm | 2-Hydroxycarbamazepine [extracellular space] <-> 2-Hydroxycarbamazepine [periplasm] | several | - | - | -
2-Hydroxymetronidazole Glucuronide diffusion extracellular to periplasm | 2-Hydroxymetronidazole Glucuronide [extracellular space] <-> 2-Hydroxymetronidazole Glucuronide [periplasm] | several | - | - | -
Glucuronate transport in via proton symport 2-Hydroxymetronidazole Glucuronide, periplasmatic | 2-Hydroxymetronidazole Glucuronide [periplasm] + H+ [periplasm] -> 2-Hydroxymetronidazole Glucuronide [cytosol] + H+ [cytosol] | several | - | - | -
beta-glucuronidase reaction product export 2-Hydroxymetronidazole, periplasmatic | 2-Hydroxymetronidazole [cytosol] -> 2-Hydroxymetronidazole [periplasm] | several | - | - | -
2-Hydroxymetronidazole diffusion extracellular to periplasm | 2-Hydroxymetronidazole [extracellular space] <-> 2-Hydroxymetronidazole [periplasm] | several | - | - | -
L-dopa diffusion extracellular to periplasm | L-dopa [extracellular space] <-> L-dopa [periplasm] | several | - | - | -
L-Dopa/Dopamine antiport, periplasmatic | L-dopa [periplasm] + Dopamine [cytosol] <-> L-dopa [cytosol] + Dopamine [periplasm] | several | - | - | -
Dopamine diffusion extracellular to periplasm | Dopamine [extracellular space] <-> Dopamine [periplasm] | several | - | - | -
3-hydroxy S-ibuprofen-glucuronide diffusion extracellular to periplasm | 3-hydroxy S-ibuprofen-glucuronide [extracellular space] <-> 3-hydroxy S-ibuprofen-glucuronide [periplasm] | several | - | - | -
Glucuronate transport in via proton symport (in),3-hydroxy S-ibuprofen-glucuronide, periplasmatic | 3-hydroxy S-ibuprofen-glucuronide [periplasm] + H+ [periplasm] -> 3-hydroxy S-ibuprofen-glucuronide [cytosol] + H+ [cytosol] | several | - | - | -
beta-glucuronidase reaction product export,3-hydroxy S-ibuprofen, periplasmatic | 3-hydroxy S-ibuprofen [cytosol] -> 3-hydroxy S-ibuprofen [periplasm] | several | - | - | -
3-hydroxy S-ibuprofen diffusion extracellular to periplasm | 3-hydroxy S-ibuprofen [extracellular space] <-> 3-hydroxy S-ibuprofen [periplasm] | several | - | - | -
beta-glucuronidase reaction product export 3-methoxy-acetaminophen, periplasmatic | 3-methoxy-acetaminophen [cytosol] -> 3-methoxy-acetaminophen [periplasm] | several | - | - | -
3-methoxy-acetaminophen diffusion extracellular to periplasm | 3-methoxy-acetaminophen [extracellular space] <-> 3-methoxy-acetaminophen [periplasm] | several | - | - | -
3-Hydroxy Carbamazepine Glucuronide diffusion extracellular to periplasm | 3-Hydroxy Carbamazepine Glucuronide [extracellular space] <-> 3-Hydroxy Carbamazepine Glucuronide [periplasm] | several | - | - | -
Glucuronate transport in via proton symport 3-Hydroxy Carbamazepine Glucuronide, periplasmatic | 3-Hydroxy Carbamazepine Glucuronide [periplasm] + H+ [periplasm] -> 3-Hydroxy Carbamazepine Glucuronide [cytosol] + H+ [cytosol] | several | - | - | -
beta-glucuronidase reaction product export 3-Hydroxycarbamazepine, periplasmatic | 3-Hydroxycarbamazepine [cytosol] -> 3-Hydroxycarbamazepine [periplasm] | several | - | - | -
3-Hydroxycarbamazepine diffusion extracellular to periplasm | 3-Hydroxycarbamazepine [extracellular space] <-> 3-Hydroxycarbamazepine [periplasm] | several | - | - | -
3-Hydroxydesloratadine Glucuronide diffusion extracellular to periplasm | 3-Hydroxydesloratadine Glucuronide [extracellular space] <-> 3-Hydroxydesloratadine Glucuronide [periplasm] | several | - | - | -
Glucuronate transport in via proton symport 3-Hydroxydesloratadine Glucuronide, periplasmatic | 3-Hydroxydesloratadine Glucuronide [periplasm] + H+ [periplasm] -> 3-Hydroxydesloratadine Glucuronide [cytosol] + H+ [cytosol] | several | - | - | -
beta-glucuronidase reaction product export 3-Hydroxydesloratadine, periplasmatic | 3-Hydroxydesloratadine [cytosol] -> 3-Hydroxydesloratadine [periplasm] | several | - | - | -
3-Hydroxydesloratadine diffusion extracellular to periplasm | 3-Hydroxydesloratadine [extracellular space] <-> 3-Hydroxydesloratadine [periplasm] | several | - | - | -
3-Hydroxy N-Desethylamiodarone Glucuronide (3-Hydroxy_MDEA_Glc) (M15) diffusion extracellular to periplasm | 3-Hydroxy N-Desethylamiodarone Glucuronide (3-Hydroxy_MDEA_Glc) (M15) [extracellular space] <-> 3-Hydroxy N-Desethylamiodarone Glucuronide (3-Hydroxy_MDEA_Glc) (M15) [periplasm] | several | - | - | -
Glucuronate transport in via proton symport 3-Hydroxy N-Desethylamiodarone Glucuronide (3-Hydroxy_MDEA_Glc) (M15), periplasmatic | 3-Hydroxy N-Desethylamiodarone Glucuronide (3-Hydroxy_MDEA_Glc) (M15) [periplasm] + H+ [periplasm] -> 3-Hydroxy N-Desethylamiodarone Glucuronide (3-Hydroxy_MDEA_Glc) (M15) [cytosol] + H+ [cytosol] | several | - | - | -
beta-glucuronidase reaction product export 3-Hydroxy N-Desethylamiodarone (3-Hydroxy_MDEA) (M8), periplasmatic | 3-Hydroxy N-Desethylamiodarone (3-Hydroxy_MDEA) (M8) [cytosol] -> 3-Hydroxy N-Desethylamiodarone (3-Hydroxy_MDEA) (M8) [periplasm] | several | - | - | -
3-Hydroxy N-Desethylamiodarone (3-Hydroxy_MDEA) (M8) diffusion extracellular to periplasm | 3-Hydroxy N-Desethylamiodarone (3-Hydroxy_MDEA) (M8) [extracellular space] <-> 3-Hydroxy N-Desethylamiodarone (3-Hydroxy_MDEA) (M8) [periplasm] | several | - | - | -
3-Hydroxymorphinan O-Glucuronide diffusion extracellular to periplasm | 3-Hydroxymorphinan O-Glucuronide [extracellular space] <-> 3-Hydroxymorphinan O-Glucuronide [periplasm] | several | - | - | -
Glucuronate transport in via proton symport 3-Hydroxymorphinan O-Glucuronide, periplasmatic | 3-Hydroxymorphinan O-Glucuronide [periplasm] + H+ [periplasm] -> 3-Hydroxymorphinan O-Glucuronide [cytosol] + H+ [cytosol] | several | - | - | -
beta-glucuronidase reaction product export 3-Hydroxymorphinan, periplasmatic | 3-Hydroxymorphinan [cytosol] -> 3-Hydroxymorphinan [periplasm] | several | - | - | -
3-Hydroxymorphinan diffusion extracellular to periplasm | 3-Hydroxymorphinan [extracellular space] <-> 3-Hydroxymorphinan [periplasm] | several | - | - | -
4-Aminobutanoate diffusion extracellular to periplasm | 4-Aminobutanoate [extracellular space] <-> 4-Aminobutanoate [periplasm] | several | - | - | -
4-aminobutyrate reversible transport in via proton symport, irreversible, periplasmatic | 4-Aminobutanoate [periplasm] + H+ [periplasm] -> 4-Aminobutanoate [cytosol] + H+ [cytosol] | several | - | - | -
4-aminobutyrate/glutamate antiport, periplasmatic | 4-Aminobutanoate [cytosol] + L-glutamate [periplasm] <-> 4-Aminobutanoate [periplasm] + L-glutamate [cytosol] | several | - | - | -
4-Aminobenzoate diffusion extracellular to periplasm | 4-Aminobenzoate [extracellular space] <-> 4-Aminobenzoate [periplasm] | several | - | - | -
4-aminobenzoic acid transport via proton symport, periplasmatic | 4-Aminobenzoate [periplasm] + H+ [periplasm] -> 4-Aminobenzoate [cytosol] + H+ [cytosol] | several | - | - | -
4-Dehydroxytempol 1-O-Glucuronide diffusion extracellular to periplasm | 4-Dehydroxytempol 1-O-Glucuronide [extracellular space] <-> 4-Dehydroxytempol 1-O-Glucuronide [periplasm] | several | - | - | -
Glucuronate transport in via proton symport 4-Dehydroxytempol 1-O-Glucuronide, periplasmatic | 4-Dehydroxytempol 1-O-Glucuronide [periplasm] + H+ [periplasm] -> 4-Dehydroxytempol 1-O-Glucuronide [cytosol] + H+ [cytosol] | several | - | - | -
beta-glucuronidase reaction product export 4-Dehydroxytempol, periplasmatic | 4-Dehydroxytempol [cytosol] -> 4-Dehydroxytempol [periplasm] | several | - | - | -
4-Dehydroxytempol diffusion extracellular to periplasm | 4-Dehydroxytempol [extracellular space] <-> 4-Dehydroxytempol [periplasm] | several | - | - | -
4-OH-midazolam-glucuronide diffusion extracellular to periplasm | 4-OH-midazolam-glucuronide [extracellular space] <-> 4-OH-midazolam-glucuronide [periplasm] | several | - | - | -
Glucuronate transport in via proton symport 4-OH-midazolam-glucuronide, periplasmatic | 4-OH-midazolam-glucuronide [periplasm] + H+ [periplasm] -> 4-OH-midazolam-glucuronide [cytosol] + H+ [cytosol] | several | - | - | -
beta-glucuronidase reaction product export 4-OH-midazolam, periplasmatic | 4-OH-midazolam [cytosol] -> 4-OH-midazolam [periplasm] | several | - | - | -
4-OH-midazolam diffusion extracellular to periplasm | 4-OH-midazolam [extracellular space] <-> 4-OH-midazolam [periplasm] | several | - | - | -
4-Hydroxydiclofenac Glucuronide diffusion extracellular to periplasm | 4-Hydroxydiclofenac Glucuronide [extracellular space] <-> 4-Hydroxydiclofenac Glucuronide [periplasm] | several | - | - | -
Glucuronate transport in via proton symport 4-Hydroxydiclofenac Glucuronide, periplasmatic | 4-Hydroxydiclofenac Glucuronide [periplasm] + H+ [periplasm] -> 4-Hydroxydiclofenac Glucuronide [cytosol] + H+ [cytosol] | several | - | - | -
beta-glucuronidase reaction product export 4-Hydroxydiclofenac, periplasmatic | 4-Hydroxydiclofenac [cytosol] -> 4-Hydroxydiclofenac [periplasm] | several | - | - | -
4-Hydroxydiclofenac diffusion extracellular to periplasm | 4-Hydroxydiclofenac [extracellular space] <-> 4-Hydroxydiclofenac [periplasm] | several | - | - | -
4-Hydroxybenzyl Ketoprofen Glucuronide diffusion extracellular to periplasm | 4-Hydroxybenzyl Ketoprofen Glucuronide [extracellular space] <-> 4-Hydroxybenzyl Ketoprofen Glucuronide [periplasm] | several | - | - | -
Glucuronate transport in via proton symport 4-Hydroxybenzyl Ketoprofen Glucuronide, periplasmatic | 4-Hydroxybenzyl Ketoprofen Glucuronide [periplasm] + H+ [periplasm] -> 4-Hydroxybenzyl Ketoprofen Glucuronide [cytosol] + H+ [cytosol] | several | - | - | -
beta-glucuronidase reaction product export 4-Hydroxybenzyl Ketoprofen, periplasmatic | 4-Hydroxybenzyl Ketoprofen [cytosol] -> 4-Hydroxybenzyl Ketoprofen [periplasm] | several | - | - | -
4-Hydroxybenzyl Ketoprofen diffusion extracellular to periplasm | 4-Hydroxybenzyl Ketoprofen [extracellular space] <-> 4-Hydroxybenzyl Ketoprofen [periplasm] | several | - | - | -
4-Hydroxy Levamisole Glucuronide diffusion extracellular to periplasm | 4-Hydroxy Levamisole Glucuronide [extracellular space] <-> 4-Hydroxy Levamisole Glucuronide [periplasm] | several | - | - | -
Glucuronate transport in via proton symport 4-Hydroxy Levamisole Glucuronide, periplasmatic | 4-Hydroxy Levamisole Glucuronide [periplasm] + H+ [periplasm] -> 4-Hydroxy Levamisole Glucuronide [cytosol] + H+ [cytosol] | several | - | - | -
beta-glucuronidase reaction product export 4-Hydroxy Levamisole (M1), periplasmatic | 4-Hydroxy Levamisole (M1) [cytosol] -> 4-Hydroxy Levamisole (M1) [periplasm] | several | - | - | -
4-Hydroxy Levamisole (M1) diffusion extracellular to periplasm | 4-Hydroxy Levamisole (M1) [extracellular space] <-> 4-Hydroxy Levamisole (M1) [periplasm] | several | - | - | -
4-Hydroxymethamphetamine Glucuronide diffusion extracellular to periplasm | 4-Hydroxymethamphetamine Glucuronide [extracellular space] <-> 4-Hydroxymethamphetamine Glucuronide [periplasm] | several | - | - | -
Glucuronate transport in via proton symport 4-Hydroxymethamphetamine Glucuronide, periplasmatic | 4-Hydroxymethamphetamine Glucuronide [periplasm] + H+ [periplasm] -> 4-Hydroxymethamphetamine Glucuronide [cytosol] + H+ [cytosol] | several | - | - | -
beta-glucuronidase reaction product export 4-Hydroxymethamphetamine, periplasmatic | 4-Hydroxymethamphetamine [cytosol] -> 4-Hydroxymethamphetamine [periplasm] | several | - | - | -
4-Hydroxymethamphetamine diffusion extracellular to periplasm | 4-Hydroxymethamphetamine [extracellular space] <-> 4-Hydroxymethamphetamine [periplasm] | several | - | - | -
4-Hydroxypropranolol Glucuronide diffusion extracellular to periplasm | 4-Hydroxypropranolol Glucuronide [extracellular space] <-> 4-Hydroxypropranolol Glucuronide [periplasm] | several | - | - | -
Glucuronate transport in via proton symport 4-Hydroxypropranolol Glucuronide, periplasmatic | 4-Hydroxypropranolol Glucuronide [periplasm] + H+ [periplasm] -> 4-Hydroxypropranolol Glucuronide [cytosol] + H+ [cytosol] | several | - | - | -
beta-glucuronidase reaction product export 4-Hydroxypropanolol, periplasmatic | 4-Hydroxypropanolol [cytosol] -> 4-Hydroxypropanolol [periplasm] | several | - | - | -
4-Hydroxypropanolol diffusion extracellular to periplasm | 4-Hydroxypropanolol [extracellular space] <-> 4-Hydroxypropanolol [periplasm] | several | - | - | -
4-Hydroxy Triazolam Glucuronide diffusion extracellular to periplasm | 4-Hydroxy Triazolam Glucuronide [extracellular space] <-> 4-Hydroxy Triazolam Glucuronide [periplasm] | several | - | - | -
Glucuronate transport in via proton symport 4-Hydroxy Triazolam Glucuronide, periplasmatic | 4-Hydroxy Triazolam Glucuronide [periplasm] + H+ [periplasm] -> 4-Hydroxy Triazolam Glucuronide [cytosol] + H+ [cytosol] | several | - | - | -
beta-glucuronidase reaction product export 4-Hydroxytriazolam, periplasmatic | 4-Hydroxytriazolam [cytosol] -> 4-Hydroxytriazolam [periplasm] | several | - | - | -
4-Hydroxytriazolam diffusion extracellular to periplasm | 4-Hydroxytriazolam [extracellular space] <-> 4-Hydroxytriazolam [periplasm] | several | - | - | -
4-Hydroxyvoriconazole Glucuronide diffusion extracellular to periplasm | 4-Hydroxyvoriconazole Glucuronide [extracellular space] <-> 4-Hydroxyvoriconazole Glucuronide [periplasm] | several | - | - | -
Glucuronate transport in via proton symport 4-Hydroxyvoriconazole Glucuronide, periplasmatic | 4-Hydroxyvoriconazole Glucuronide [periplasm] + H+ [periplasm] -> 4-Hydroxyvoriconazole Glucuronide [cytosol] + H+ [cytosol] | several | - | - | -
beta-glucuronidase reaction product export 4-Hydroxyvoriconazole, periplasmatic | 4-Hydroxyvoriconazole [cytosol] -> 4-Hydroxyvoriconazole [periplasm] | several | - | - | -
4-Hydroxyvoriconazole diffusion extracellular to periplasm | 4-Hydroxyvoriconazole [extracellular space] <-> 4-Hydroxyvoriconazole [periplasm] | several | - | - | -
5-aminosalicylic acid (Mesalamine) diffusion extracellular to periplasm | 5-Aminosalicylic Acid (Mesalamine) [extracellular space] <-> 5-Aminosalicylic Acid (Mesalamine) [periplasm] | several | - | - | -
5-aminosalicylic acid permease, periplasmatic | 5-Aminosalicylic Acid (Mesalamine) [periplasm] <-> 5-Aminosalicylic Acid (Mesalamine) [cytosol] | several | - | - | -
5-Fluorouracil diffusion extracellular to periplasm | 5-Fluorouracil [extracellular space] <-> 5-Fluorouracil [periplasm] | several | - | - | -
5-Fluorouracil transport via Faciliated Diffusion, periplasmatic | 5-Fluorouracil [periplasm] <-> 5-Fluorouracil [cytosol] | several | - | - | -
5-Methyltetrahydrofolate diffusion extracellular to periplasm | 5-Methyltetrahydrofolate [extracellular space] <-> 5-Methyltetrahydrofolate [periplasm] | several | - | - | -
5-hydroxy-fluvastatin-glucuronide diffusion extracellular to periplasm | 5-hydroxy-fluvastatin-glucuronide [extracellular space] <-> 5-hydroxy-fluvastatin-glucuronide [periplasm] | several | - | - | -
Glucuronate transport in via proton symport 5-hydroxy-fluvastatin-glucuronide, periplasmatic | 5-hydroxy-fluvastatin-glucuronide [periplasm] + H+ [periplasm] -> 5-hydroxy-fluvastatin-glucuronide [cytosol] + H+ [cytosol] | several | - | - | -
beta-glucuronidase reaction product export 5-hydroxy-fluvastatin, periplasmatic | 5-hydroxy-fluvastatin [cytosol] -> 5-hydroxy-fluvastatin [periplasm] | several | - | - | -
5-hydroxy-fluvastatin diffusion extracellular to periplasm | 5-hydroxy-fluvastatin [extracellular space] <-> 5-hydroxy-fluvastatin [periplasm] | several | - | - | -
5-Hydroxy-Sulfapyridine-O-Glucuronide diffusion extracellular to periplasm | 5-Hydroxy-Sulfapyridine-O-Glucuronide [extracellular space] <-> 5-Hydroxy-Sulfapyridine-O-Glucuronide [periplasm] | several | - | - | -
Glucuronate transport in via proton symport 5-Hydroxy-Sulfapyridine-O-Glucuronide, periplasmatic | 5-Hydroxy-Sulfapyridine-O-Glucuronide [periplasm] + H+ [periplasm] -> 5-Hydroxy-Sulfapyridine-O-Glucuronide [cytosol] + H+ [cytosol] | several | - | - | -
beta-glucuronidase reaction product export 5-Hydroxy-Sulfapyridine, periplasmatic | 5-Hydroxy-Sulfapyridine [cytosol] -> 5-Hydroxy-Sulfapyridine [periplasm] | several | - | - | -
5-Hydroxy-Sulfapyridine diffusion extracellular to periplasm | 5-Hydroxy-Sulfapyridine [extracellular space] <-> 5-Hydroxy-Sulfapyridine [periplasm] | several | - | - | -
6-beta-OH-gliclazide-glucuronide diffusion extracellular to periplasm | 6-beta-OH-gliclazide-glucuronide [extracellular space] <-> 6-beta-OH-gliclazide-glucuronide [periplasm] | several | - | - | -
Glucuronate transport in via proton symport 6-beta-OH-gliclazide-glucuronide, periplasmatic | 6-beta-OH-gliclazide-glucuronide [periplasm] + H+ [periplasm] -> 6-beta-OH-gliclazide-glucuronide [cytosol] + H+ [cytosol] | several | - | - | -
beta-glucuronidase reaction product export 6-beta-OH-gliclazide, periplasmatic | 6-beta-OH-gliclazide [cytosol] -> 6-beta-OH-gliclazide [periplasm] | several | - | - | -
6-beta-OH-gliclazide diffusion extracellular to periplasm | 6-beta-OH-gliclazide [extracellular space] <-> 6-beta-OH-gliclazide [periplasm] | several | - | - | -
6-hydroxy-fluvastatin-glucuronide diffusion extracellular to periplasm | 6-hydroxy-fluvastatin-glucuronide [extracellular space] <-> 6-hydroxy-fluvastatin-glucuronide [periplasm] | several | - | - | -
Glucuronate transport in via proton symport 6-hydroxy-fluvastatin-glucuronide, periplasmatic | 6-hydroxy-fluvastatin-glucuronide [periplasm] + H+ [periplasm] -> 6-hydroxy-fluvastatin-glucuronide [cytosol] + H+ [cytosol] | several | - | - | -
beta-glucuronidase reaction product export 6-hydroxy-fluvastatin, periplasmatic | 6-hydroxy-fluvastatin [cytosol] -> 6-hydroxy-fluvastatin [periplasm] | several | - | - | -
6-hydroxy-fluvastatin diffusion extracellular to periplasm | 6-hydroxy-fluvastatin [extracellular space] <-> 6-hydroxy-fluvastatin [periplasm] | several | - | - | -
7-Aminoclonazepam diffusion extracellular to periplasm | 7-Aminoclonazepam [extracellular space] <-> 7-Aminoclonazepam [periplasm] | several | - | - | -
7-beta-OH-gliclazide-glucuronide diffusion extracellular to periplasm | 7-beta-OH-gliclazide-glucuronide [extracellular space] <-> 7-beta-OH-gliclazide-glucuronide [periplasm] | several | - | - | -
Glucuronate transport in via proton symport (in),7-beta-OH-gliclazide-glucuronide, periplasmatic | 7-beta-OH-gliclazide-glucuronide [periplasm] + H+ [periplasm] -> 7-beta-OH-gliclazide-glucuronide [cytosol] + H+ [cytosol] | several | - | - | -
beta-glucuronidase reaction product export,7-beta-OH-gliclazide, periplasmatic | 7-beta-OH-gliclazide [cytosol] -> 7-beta-OH-gliclazide [periplasm] | several | - | - | -
7-beta-OH-gliclazide diffusion extracellular to periplasm | 7-beta-OH-gliclazide [extracellular space] <-> 7-beta-OH-gliclazide [periplasm] | several | - | - | -
7-Dehydrochenodeoxycholate diffusion extracellular to periplasm | 7-Dehydrochenodeoxycholate [extracellular space] <-> 7-Dehydrochenodeoxycholate [periplasm] | several | - | - | -
3alpha,12alpha-Dihydroxy-7-oxo-5beta-cholanate diffusion extracellular to periplasm | 3alpha,12alpha-Dihydroxy-7-oxo-5beta-cholanate [extracellular space] <-> 3alpha,12alpha-Dihydroxy-7-oxo-5beta-cholanate [periplasm] | several | - | - | -
Bile acid transport, 7-Dehydrocholate, periplasmatic | 3alpha,12alpha-Dihydroxy-7-oxo-5beta-cholanate [periplasm] + H+ [periplasm] <-> 3alpha,12alpha-Dihydroxy-7-oxo-5beta-cholanate [cytosol] + H+ [cytosol] | several | - | - | -
7-hydroxy-Efavirenz Glucuronide diffusion extracellular to periplasm | 7-hydroxy-Efavirenz Glucuronide [extracellular space] <-> 7-hydroxy-Efavirenz Glucuronide [periplasm] | several | - | - | -
Glucuronate transport in via proton symport 7-hydroxy-Efavirenz Glucuronide, periplasmatic | 7-hydroxy-Efavirenz Glucuronide [periplasm] + H+ [periplasm] -> 7-hydroxy-Efavirenz Glucuronide [cytosol] + H+ [cytosol] | several | - | - | -
beta-glucuronidase reaction product export 7-hydroxy-Efavirenz, periplasmatic | 7-hydroxy-Efavirenz [cytosol] -> 7-hydroxy-Efavirenz [periplasm] | several | - | - | -
7-hydroxy-Efavirenz diffusion extracellular to periplasm | 7-hydroxy-Efavirenz [extracellular space] <-> 7-hydroxy-Efavirenz [periplasm] | several | - | - | -
8,14-Dihydroxyefavirenz Glucuronide diffusion extracellular to periplasm | 8,14-Dihydroxyefavirenz Glucuronide [extracellular space] <-> 8,14-Dihydroxyefavirenz Glucuronide [periplasm] | several | - | - | -
Glucuronate transport in via proton symport 8 14-Dihydroxyefavirenz Glucuronide, periplasmatic | 8,14-Dihydroxyefavirenz Glucuronide [periplasm] + H+ [periplasm] -> 8,14-Dihydroxyefavirenz Glucuronide [cytosol] + H+ [cytosol] | several | - | - | -
beta-glucuronidase reaction product export 8 14-Dihydroxyefavirenz, periplasmatic | 8,14-Dihydroxyefavirenz [cytosol] -> 8,14-Dihydroxyefavirenz [periplasm] | several | - | - | -
8,14-Dihydroxyefavirenz diffusion extracellular to periplasm | 8,14-Dihydroxyefavirenz [extracellular space] <-> 8,14-Dihydroxyefavirenz [periplasm] | several | - | - | -
8-hydroxy-Efavirenz Glucuronide diffusion extracellular to periplasm | 8-hydroxy-Efavirenz Glucuronide [extracellular space] <-> 8-hydroxy-Efavirenz Glucuronide [periplasm] | several | - | - | -
Glucuronate transport in via proton symport 8-hydroxy-Efavirenz Glucuronide, periplasmatic | 8-hydroxy-Efavirenz Glucuronide [periplasm] + H+ [periplasm] -> 8-hydroxy-Efavirenz Glucuronide [cytosol] + H+ [cytosol] | several | - | - | -
beta-glucuronidase reaction product export 8-hydroxy-Efavirenz, periplasmatic | 8-hydroxy-Efavirenz [cytosol] -> 8-hydroxy-Efavirenz [periplasm] | several | - | - | -
8-hydroxy-Efavirenz diffusion extracellular to periplasm | 8-hydroxy-Efavirenz [extracellular space] <-> 8-hydroxy-Efavirenz [periplasm] | several | - | - | -
N-Acetyl-5-Aminosalicylic Acid permease, periplasmatic | N-Acetyl-5-Aminosalicylic Acid [cytosol] <-> N-Acetyl-5-Aminosalicylic Acid [periplasm] | several | - | - | -
N-Acetyl-5-Aminosalicylic Acid diffusion extracellular to periplasm | N-Acetyl-5-Aminosalicylic Acid [extracellular space] <-> N-Acetyl-5-Aminosalicylic Acid [periplasm] | several | - | - | -
acetoacetate diffusion extracellular to periplasm | Acetoacetate [extracellular space] <-> Acetoacetate [periplasm] | several | - | - | -
Acetoacetate Transport via Proton Symport, periplasmatic | Acetoacetate [periplasm] + H+ [periplasm] <-> Acetoacetate [cytosol] + H+ [cytosol] | several | - | - | -
acetaldehyde diffusion extracellular to periplasm | Acetaldehyde [extracellular space] <-> Acetaldehyde [periplasm] | several | - | - | -
Acetaldehyde Reversible Transport, periplasmatic | Acetaldehyde [periplasm] <-> Acetaldehyde [cytosol] | several | - | - | -
N-acetyl-D-glucosamine diffusion extracellular to periplasm | N-acetyl-D-glucosamine [extracellular space] <-> N-acetyl-D-glucosamine [periplasm] | several | - | - | -
N-Acetyl-D-glucosamine transport via PEP:Pyr PTS, periplasmatic | N-acetyl-D-glucosamine [periplasm] + Phosphoenolpyruvate [cytosol] -> N-acetyl-D-glucosamine 6-phosphate(2-) [cytosol] + Pyruvate [cytosol] | several | - | - | -
N-Acetylisoniazid permease, periplasmatic | N-Acetylisoniazid [cytosol] <-> N-Acetylisoniazid [periplasm] | several | - | - | -
N-Acetylisoniazid diffusion extracellular to periplasm | N-Acetylisoniazid [extracellular space] <-> N-Acetylisoniazid [periplasm] | several | - | - | -
Acetaminophen glucuronide diffusion extracellular to periplasm | Acetaminophen glucuronide [extracellular space] <-> Acetaminophen glucuronide [periplasm] | several | - | - | -
Glucuronate transport in via proton symport Acetaminophen glucuronide, periplasmatic | Acetaminophen glucuronide [periplasm] + H+ [periplasm] -> Acetaminophen glucuronide [cytosol] + H+ [cytosol] | several | - | - | -
Acetaminophen Glucuronide diffusion extracellular to periplasm | Acetaminophen Glucuronide [extracellular space] <-> Acetaminophen Glucuronide [periplasm] | several | - | - | -
Glucuronate transport in via proton symport Acetaminophen Glucuronide, periplasmatic | Acetaminophen Glucuronide [periplasm] + H+ [periplasm] -> Acetaminophen Glucuronide [cytosol] + H+ [cytosol] | several | - | - | -
beta-glucuronidase reaction product export Acetaminophen, periplasmatic | acetaminophen/ paracetamol [cytosol] -> acetaminophen/ paracetamol [periplasm] | several | - | - | -
acetaminophen/ paracetamol diffusion extracellular to periplasm | acetaminophen/ paracetamol [extracellular space] <-> acetaminophen/ paracetamol [periplasm] | several | - | - | -
Acetyl 4-Aminobenzoylglycine Glucuronide diffusion extracellular to periplasm | Acetyl 4-Aminobenzoylglycine Glucuronide [extracellular space] <-> Acetyl 4-Aminobenzoylglycine Glucuronide [periplasm] | several | - | - | -
Glucuronate transport in via proton symport Acetyl 4-Aminobenzoylglycine Glucuronide, periplasmatic | Acetyl 4-Aminobenzoylglycine Glucuronide [periplasm] + H+ [periplasm] -> Acetyl 4-Aminobenzoylglycine Glucuronide [cytosol] + H+ [cytosol] | several | - | - | -
beta-glucuronidase reaction product export Acetyl 4-Aminobenzoylglycine, periplasmatic | Acetyl 4-Aminobenzoylglycine [cytosol] -> Acetyl 4-Aminobenzoylglycine [periplasm] | several | - | - | -
Acetyl 4-Aminobenzoylglycine diffusion extracellular to periplasm | Acetyl 4-Aminobenzoylglycine [extracellular space] <-> Acetyl 4-Aminobenzoylglycine [periplasm] | several | - | - | -
acetate diffusion extracellular to periplasm | Acetate [extracellular space] <-> Acetate [periplasm] | several | - | - | -
acetate transporter, periplasmatic | Acetate [periplasm] <-> Acetate [cytosol] | several | - | - | -
Adenosine diffusion extracellular to periplasm | Adenosine [extracellular space] <-> Adenosine [periplasm] | several | - | - | -
Adenosine Transport Cnt3, periplasmatic | Adenosine [periplasm] + H+ [periplasm] <-> Adenosine [cytosol] + H+ [cytosol] | several | - | - | -
Adenosylcobalamin diffusion extracellular to periplasm | Adenosylcobalamin [extracellular space] <-> Adenosylcobalamin [periplasm] | several | - | - | -
Adenosylcobalamin transport via ABC system, periplasmatic | Adenosylcobalamin [periplasm] + ATP [cytosol] + H2O [cytosol] -> Adenosylcobalamin [cytosol] + ADP [cytosol] + H+ [cytosol] + phosphate [cytosol] | several | - | - | -
Release of B12 by SIMPle Diffusion, periplasmatic | Adenosylcobalamin [cytosol] -> Adenosylcobalamin [periplasm] | several | - | - | -
2-Oxoglutarate diffusion extracellular to periplasm | 2-Oxoglutarate [extracellular space] <-> 2-Oxoglutarate [periplasm] | several | - | - | -

Subsystem: Transport, periplasmatic